Pseudomonas_syringae_pv__syringae_B728a_SEED_model (roschlec/phdproject): Tryptophan metabolism
Organism: Pseudomonas syringae
8 reactions and 15 genes.
The model file names no subsystems; reactions are grouped by the subsystem or pathway that their identifiers have in BiGG, VMH, KEGG or MetaCyc, so a group may be only a fragment of its pathway.

- 4 O2 + 2 3-Hydroxyanthranilate ⇌ 2 H2O2 + 2 H+ + 2 O2- + Cinnavalininate in the cytosol_0. Hydorogen-peroxide:hydrogen-peroxide oxidoreductase (EC 1.11.1.21, 1.11.1.6), encoded by fig|205918.64.peg.3412 or fig|205918.64.peg.4615 or fig|205918.64.peg.4291 or fig|205918.64.peg.279 or fig|205918.64.peg.1410.
- CO2 + 5-Hydroxykynurenamine ⇌ H+ + 5-Hydroxykynurenine in the cytosol_0. 5-Hydroxykynurenamine decarboxy-lyase (EC 4.1.1.28), encoded by fig|205918.64.peg.1335.
- O2 + L-Tryptophan → H2O + CO2 + Indole-3-acetamide in the cytosol_0. L-Tryptophan:oxygen 2-oxidoreductase(decarboxylating) (EC 1.13.12.3), encoded by fig|205918.64.peg.1549.
- H2O + Indole-3-acetamide → NH3 + Indoleacetate in the cytosol_0. Indole-3-acetamide amidohydrolase (EC 3.5.1.4), encoded by (fig|205918.64.peg.4762 or fig|205918.64.peg.1266 or fig|205918.64.peg.5026 or fig|205918.64.peg.4239) or fig|205918.64.peg.1550.
- L-Tryptophan + H+ → CO2 + Tryptamine in the cytosol_0. L-Tryptophan decarboxy-lyase (EC 4.1.1.105, 4.1.1.28), encoded by fig|205918.64.peg.1335.
- H2O + NADP + 5-(2'-Formylethyl)-4,6-dihydroxypicolinate ⇌ NADPH + 2 H+ + 5-(2'-Carboxyethyl)-4,6-dihydroxypicolinate in the cytosol_0. rxn03366 (EC 1.2.1.-), encoded by fig|205918.64.peg.2001 or fig|205918.64.peg.3914 or fig|205918.64.peg.1675.
- H2O + NAD + 5-(2'-Formylethyl)-4,6-dihydroxypicolinate ⇌ NADH + 2 H+ + 5-(2'-Carboxyethyl)-4,6-dihydroxypicolinate in the cytosol_0. rxn03365 (EC 1.2.1.-), encoded by fig|205918.64.peg.1675 or fig|205918.64.peg.2001 or fig|205918.64.peg.3914.
- H+ + 5-Hydroxy-L-tryptophan ⇌ CO2 + Serotonin in the cytosol_0. 5-Hydroxy-L-tryptophan decarboxy-lyase (EC 4.1.1.28), encoded by fig|205918.64.peg.1335.

Genes: fig|205918.64.peg.3412, fig|205918.64.peg.4615, fig|205918.64.peg.4291, fig|205918.64.peg.279, fig|205918.64.peg.1410, fig|205918.64.peg.1335, fig|205918.64.peg.1549, fig|205918.64.peg.2001, fig|205918.64.peg.3914, fig|205918.64.peg.1675, fig|205918.64.peg.4762, fig|205918.64.peg.1266, fig|205918.64.peg.5026, fig|205918.64.peg.4239, fig|205918.64.peg.1550